AGORA2 Streptococcus agalactiae GB00555: Reactions with no subsystem
Organism: Streptococcus agalactiae GB00555
13 reactions and 18 genes.

- ADP [cytosol] + 4 proton [extracellular space] + hydrogenphosphate [cytosol] -> ATP [cytosol] + Water [cytosol] + 3 proton [cytosol]. ATP synthase (four protons for one ATP) (EC 3.6.3.14), encoded by unknown gene and SAG0328_RS119185 and unknown genes and SAG0328_RS119200 and (WP_000068054.1 or SAG0328_RS119180) and SAG0328_RS119195 and unknown gene and SAG0328_RS119190.
- 2 proton [cytosol] + 0.5 O2 [cytosol] + Ubiquinol-8 [cytosol] -> Water [cytosol] + 2 proton [extracellular space] + Ubiquinone-8 [cytosol]. cytochrome oxidase bd (ubiquinol-8: 2 protons) (EC 1.10.3.14), encoded by 1154919.3.1104.peg or 1154919.3.1105.peg.
- proton + Nicotinamide adenine dinucleotide - reduced + Riboflavin -> Nicotinamide adenine dinucleotide + Reduced riboflavin in the cytosol. flavin reductase (NAD) (EC 1.5.1.36, 1.5.1.41), encoded by SAG0328_RS117660.
- Reduced ferredoxin + Nicotinamide adenine dinucleotide phosphate <-> Oxidized ferredoxin + proton + Nicotinamide adenine dinucleotide phosphate - reduced in the cytosol. ferredoxin oxidoreductase (EC 1.18.1.2), encoded by WP_001044158.1.
- Hydrogen [cytosol] + 2 proton [cytosol] + Ubiquinone-8 [cytosol] -> 2 proton [extracellular space] + Ubiquinol-8 [cytosol]. hydrogenase (ubiquinone-8: 2 protons) (EC 1.12.99.6), encoded by unknown genes and (SAG0328_RS115790 or WP_000151500.1).
- proton + Nicotinamide adenine dinucleotide - reduced + Ubiquinone-8 -> Nicotinamide adenine dinucleotide + Ubiquinol-8 in the cytosol. NADH dehydrogenase (ubiquinone-8 ) (EC 1.6.5.3), encoded by WP_000659009.1 or QOR44_RS02615 [WP_000367664.1] or SAG0328_RS119695 or SAG0328_RS115785.
- 4.5 proton [cytosol] + Nicotinamide adenine dinucleotide - reduced [cytosol] + Ubiquinone-8 [cytosol] -> 3.5 proton [extracellular space] + Nicotinamide adenine dinucleotide [cytosol] + Ubiquinol-8 [cytosol]. NADH dehydrogenase (ubiquinone-8 & 3.5 protons) (EC 1.6.5.3), encoded by WP_000137253.1 or nox [WP_000036813.1].
- 2-Demethylmenaquinone 8 [cytosol] + 3.8 proton [cytosol] + Nicotinamide adenine dinucleotide - reduced [cytosol] -> 2-Demethylmenaquinol 8 [cytosol] + 2.8 proton [extracellular space] + Nicotinamide adenine dinucleotide [cytosol]. NADH dehydrogenase (demethylmenaquinone-8 & 2.8 protons) (EC 1.6.5.3), encoded by WP_000137253.1 or nox [WP_000036813.1].
- 2-Demethylmenaquinone 8 + proton + Nicotinamide adenine dinucleotide - reduced -> 2-Demethylmenaquinol 8 + Nicotinamide adenine dinucleotide in the cytosol. NADH dehydrogenase (demethylmenaquinone-8 & 0 protons) (EC 1.6.5.3), encoded by WP_000659009.1 or QOR44_RS02615 [WP_000367664.1] or SAG0328_RS119695 or SAG0328_RS115785.
- 2 proton [cytosol] + Menaquinol 8 [cytosol] + 0.5 O2 [cytosol] -> Water [cytosol] + 2 proton [extracellular space] + Menaquinone 8 [cytosol]. cytochrome oxidase bd (menaquinol-8: 2 protons) (EC 1.10.3.12), encoded by 1154919.3.1104.peg or 1154919.3.1105.peg.
- proton + Menaquinone 8 + Nicotinamide adenine dinucleotide - reduced -> Menaquinol 8 + Nicotinamide adenine dinucleotide in the cytosol. NADH dehydrogenase (menaquinone-8 & 0 protons) (EC 1.6.5.3), encoded by SAG0328_RS115785 or SAG0328_RS119695 or QOR44_RS02615 [WP_000367664.1] or WP_000659009.1.
- 3 proton [cytosol] + Menaquinone 8 [cytosol] + Nicotinamide adenine dinucleotide - reduced [cytosol] -> 2 proton [extracellular space] + Menaquinol 8 [cytosol] + Nicotinamide adenine dinucleotide [cytosol]. NADH dehydrogenase (menaquinone-8 & 2 protons) (EC 1.6.5.3), encoded by WP_000137253.1 or nox [WP_000036813.1].
- 0.0079397 10-Formyltetrahydrofolate + 0.0079397 2-Demethylmenaquinone 8 + 0.0079397 5-Methyltetrahydrofolate + 0.0079397 acyl carrier protein + 0.0018061 Peptidoglycan polymer (n subunits) + 0.0079397 Adenosylcobalamin + 0.0018061 Anteisoheptadecanoyllipoteichoic acid (n=24), linked, unsubstituted + 0.0018061 Anteisoheptadecanoyllipoteichoic acid (n=24), linked, N-acetyl-D-glucosamine + 0.0018061 Anteisoheptadecanoyllipoteichoic acid (n=24), linked, D-alanine substituted + 0.0018061 Anteisoheptadecanoyllipoteichoic acid (n=24), linked, glucose substituted + 0.26756 L-alanine + 0.0079397 S-Adenosyl-L-methionine + 0.1934 L-arginine + 0.14833 L-asparagine + 0.14833 L-aspartate + 41.2914 ATP + 0.0079397 calcium(2+) + 0.0079397 Chloride + 0.0085871 cardiolipin (tetraoctadecanoyl, n-C18:0) + 0.0085871 cardiolipin (14-methyl-hexadecanoyl, anteiso-C17) + 0.0085871 cardiolipin (15-methyl-hexadecanoyl, iso-C17) + 0.0079397 Coenzyme A + 0.0079397 Co2+ + 0.026124 CTP + 0.0079397 Cu2+ + 0.056954 L-cysteine + 0.017417 dATP + 0.0094609 dCTP + 0.0094609 dGTP + DNA replication + 0.017417 dTTP + 0.0079397 Flavin adenine dinucleotide oxidized + 0.0079397 Fe2+ + 0.0079397 Fe3+ + 0.261 L-glutamine + 0.261 L-glutamate + 0.40933 Glycine + 0.0018061 glycerol teichoic acid (n=45), linked, unsubstituted + 0.0018061 glycerol teichoic acid (n=45), linked, D-ala substituted + 0.0018061 glycerol teichoic acid (n=45), linked, glucose substituted + 0.0079397 Reduced glutathione + 0.042403 GTP + 41.257 proton + 0.081948 L-histidine + 0.0018061 Isoheptadecanoyllipoteichoic acid (n=24), linked, unsubstituted + 0.0018061 Isoheptadecanoyllipoteichoic acid (n=24), linked, N-acetyl-D-glucosamine + 0.0018061 Isoheptadecanoyllipoteichoic acid (n=24), linked, D-alanine substituted + 0.0018061 Isoheptadecanoyllipoteichoic acid (n=24), linked, glucose substituted + 0.27043 L-isoleucine + 0.0079397 potassium + 0.34746 L-leucine + 0.3237 L-lysine + 0.1135 L-methionine + 0.0079397 magnesium + 0.0079397 Mn2+ + 0.0079397 Menaquinone 8 + 0.0079397 Nicotinamide adenine dinucleotide + 0.0079397 Nicotinamide adenine dinucleotide phosphate + 0.0085871 phosphatidylethanolamine (dioctadecanoyl, n-C18:0) + 0.0085871 Phosphatidylethanolamine (14-methyl-hexadecanoyl, anteiso-C17) + 0.0085871 Phosphatidylethanolamine (15-methyl-hexadecanoyl, iso-C17) + 0.0085871 Phosphatidylglycerol (dioctadecanoyl, n-C18:0) + 0.0085871 Phosphatidylglycerol (14-methyl-hexadecanoyl, anteiso-C17) + 0.0085871 Phosphatidylglycerol (15-methyl-hexadecanoyl, iso-C17) + 0.17619 L-phenylalanine + 0.0079397 Protoheme + 0.16103 L-proline + Protein biosynthesis + 0.0079397 Putrescine + 0.0079397 Pyridoxal 5-phosphate + 0.0079397 Ubiquinone-8 + 0.0079397 Riboflavin + RNA transcription + 0.21675 L-serine + 0.0079397 Siroheme + 0.0079397 sulfate + 0.0079397 Spermidine + 0.0018061 Stearoyllipoteichoic acid (n=24), linked, unsubstituted + 0.0018061 Stearoyllipoteichoic acid (n=24), linked, N-acetyl-D-glucosamine + 0.0018061 Stearoyllipoteichoic acid (n=24), linked, D-alanine substituted + 0.0018061 Stearoyllipoteichoic acid (n=24), linked, glucose substituted + 0.0018061 minor teichoic acid (acetylgalactosamine glucose phosphate, n=30) + 0.0079397 5,6,7,8-Tetrahydrofolate + 0.0079397 Thiamine diphosphate + 0.18684 L-threonine + 0.054496 L-tryptophan + 0.11104 L-tyrosine + 0.0018061 Undecaprenyl diphosphate + 0.028225 UTP + 0.30772 L-valine + 0.0079397 Zinc -> 0.0072242 Peptidoglycan polymer (n-1 subunits) + 41.257 ADP + 0.0079397 apoprotein + Produced biomass + 0.0079397 Cobinamide + 0.0079397 5,6-Dimethylbenzimidazole + 45.354 Water + 41.2491 hydrogenphosphate + 0.1849 Diphosphate in the cytosol. bio1, no gene assigned.

Genes: SAG0328_RS119185, SAG0328_RS119200, WP_000068054.1, SAG0328_RS119180, SAG0328_RS119195, SAG0328_RS119190, 1154919.3.1104.peg, 1154919.3.1105.peg, SAG0328_RS117660, WP_001044158.1, SAG0328_RS115790, WP_000151500.1, SAG0328_RS115785, SAG0328_RS119695, QOR44_RS02615, WP_000659009.1, WP_000137253.1, nox